AGORA2 Streptococcus agalactiae MRI Z1 206: Glycolysis/gluconeogenesis
Organism: Streptococcus agalactiae MRI Z1 206
34 reactions and 48 genes.

- H2O + Salicin 6-phosphate => 2-(Hydroxymethyl)phenol + D-Glucose 6-phosphate in the cytosol. 6-phospho-beta-glucosidase (EC 3.2.1.86), encoded by SAG0119_RS0109600 or WP_000989485.1 or WP_000215675.1 or SAG0119_RS0100820. MetaNetX MNXR68225.
- D-Glucose 6-phosphate <=> beta-D-glucose 6-phosphate in the cytosol. alpha-D-Glucose 6-phosphate ketol-isomerase (EC 5.3.1.9), encoded by QOR44_RS02235 [WP_000148892.1] or SAG0119_RS0101740. MetaNetX MNXR69084.
- beta-D-glucose 6-phosphate <=> D-Fructose 6-phosphate in the cytosol. beta-D-Glucose 6-phosphate ketol-isomerase (EC 5.3.1.9), encoded by QOR44_RS02235 [WP_000148892.1] or SAG0119_RS0101740. MetaNetX MNXR82946.
- ATP + D-Fructose 6-phosphate => ADP + D-Fructose 1,6-bisphosphate + H+ in the cytosol. Phosphofructokinase (EC 2.7.1.11), encoded by 1154843.3.25_22.peg. MetaNetX MNXR102507.
- D-Fructose 1,6-bisphosphate <=> Dihydroxyacetone phosphate + Glyceraldehyde 3-phosphate in the cytosol. Fructose-Bisphosphate Aldolase (EC 4.1.2.13), encoded by 1154843.3.1727_5.peg. Rhea 14732; KEGG R01068; MetaNetX MNXR99459.
- Dihydroxyacetone phosphate <=> Glyceraldehyde 3-phosphate in the cytosol. Triose-Phosphate Isomerase (EC 5.3.1.1), encoded by 1154843.3.198_45.peg. KEGG R01015; MetaNetX MNXR104918.
- Glyceraldehyde 3-phosphate + H2O + NADP+ => 3-Phospho-D-glycerate + 2 H+ + NADPH in the cytosol. glyceraldehyde-3-phosphate dehydrogenase (NADP+) irreversible, encoded by SAG0119_RS0100660.
- 3-Phospho-D-glycerate + ATP <=> 3-Phospho-D-glyceroyl phosphate + ADP in the cytosol. Phosphoglycerate Kinase (EC 2.7.2.3), encoded by 1154843.3.1001_30.peg. Rhea 14804; KEGG R01512; MetaNetX MNXR102538.
- Glyceraldehyde 3-phosphate + NAD+ + phosphate <=> 3-Phospho-D-glyceroyl phosphate + H+ + NADH in the cytosol. Glyceraldehyde-3-Phosphate Dehydrogenase (EC 1.2.1.12, 1.2.1.59), encoded by 1154843.3.1003_11.peg. Rhea 10303; KEGG R01061; MetaNetX MNXR100040.
- Glyceraldehyde 3-phosphate + NADP+ + phosphate <=> 3-Phospho-D-glyceroyl phosphate + H+ + NADPH in the cytosol. D-Glyceraldehyde-3-phosphate:NADP+ oxidoreductase(phosphorylating) (EC 1.2.1.13, 1.2.1.59), encoded by 1154843.3.137_12.peg. MetaNetX MNXR50925.
- D-Glycerate 2-phosphate <=> 3-Phospho-D-glycerate in the cytosol. Phosphoglycerate Mutase (EC 5.4.2.1, 5.4.2.11, 5.4.2.12), encoded by 1154843.3.197_33.peg. Rhea 15904; KEGG R01518; MetaNetX MNXR102547.
- D-Fructose 1,6-bisphosphate + H2O => D-Fructose 6-phosphate + phosphate in the cytosol. Fructose-Bisphosphatase (EC 3.1.3.11), encoded by 1154843.3.569_9.peg. MetaNetX MNXR99465.
- D-Glucose 6-phosphate <=> D-Fructose 6-phosphate in the cytosol. Glucose-6-Phosphate Isomerase (EC 5.3.1.9), encoded by 1154843.3.349_27.peg. MetaNetX MNXR102535.
- D-Glucose 1-phosphate <=> D-Glucose 6-phosphate in the cytosol. Phosphoglucomutase (EC 5.4.2.2, 5.4.2.5, 5.4.2.8), encoded by WP_001106852.1 or WP_000222544.1 or SAG0119_RS0109770. KEGG R08639; MetaNetX MNXR102548.
- H2O + Salicin 6-phosphate => 2-(Hydroxymethyl)phenol + beta-D-glucose 6-phosphate in the cytosol. Salicin 6 phosphate glucohydrolase (EC 3.2.1.86), encoded by (SAG0119_RS0109600 or SAG0119_RS0100820 or WP_000215675.1 or WP_000989485.1) or (SAG0119_RS0100820 or WP_000215675.1 or WP_000989485.1 or SAG0119_RS0109600). MetaNetX MNXR54928.
- Arbutin 6-phosphate + H2O => D-Glucose 6-phosphate + Hydroquinone in the cytosol. Arbutin 6-phosphate glucohydrolase (EC 3.2.1.86), encoded by WP_000989485.1 or WP_000215675.1 or SAG0119_RS0100820 or SAG0119_RS0109600. MetaNetX MNXR80352.
- Arbutin 6-phosphate + H2O => beta-D-glucose 6-phosphate + Hydroquinone in the cytosol. Arbutin 6-phosphate glucohydrolase (EC 3.2.1.86), encoded by (SAG0119_RS0109600 or WP_000215675.1 or WP_000989485.1 or SAG0119_RS0100820) or (SAG0119_RS0109600 or WP_000989485.1 or WP_000215675.1 or SAG0119_RS0100820). MetaNetX MNXR79708.
- Ethanol + NAD+ <=> Acetaldehyde + H+ + NADH in the cytosol. alcohol dehydrogenase (ethanol) (EC 1.1.1.1, 1.1.1.71), encoded by (SAG0119_RS0107795 or QOR44_RS07990 [WP_001200719.1] or SAG0119_RS0107790) or (SAG0119_RS0107795 or SAG0119_RS0107790 or QOR44_RS07990 [WP_001200719.1]). Rhea 25293; KEGG R00754; MetaNetX MNXR95725.
- Acetaldehyde + H2O + NAD+ => Acetate + 2 H+ + NADH in the cytosol. Aldehyde Dehydrogenase (Acetaldehyde, NAD) (EC 1.2.1.3, 1.2.1.5), encoded by WP_000323650.1. Rhea 25297; KEGG R00710; MetaNetX MNXR95749.
- Acetate + ATP + CoA => Acetyl-CoA + AMP + Diphosphate in the cytosol. Acetyl Coenzyme A Synthetase (EC 6.2.1.1), no gene assigned. Rhea 23179; KEGG R00235; MetaNetX MNXR95413.
- S-Acetyldihydrolipoamide + CoA <=> Acetyl-CoA + dihydrolipoamide in the cytosol. pyruvate dehydrogenase (dihydrolipoamide) reversible (EC 2.3.1.12), encoded by SAG0119_RS0100290. MetaNetX MNXR55828.
- dihydrolipoamide + NAD+ => H+ + lipoamide + NADH in the cytosol. pyruvate dehydrogenase (dihydrolipoamide dehydrogenase) (EC 1.8.1.4), encoded by SAG0119_RS0100285 or SAG0119_RS0110455. MetaNetX MNXR55548.
- D-Glyceraldehyde + H2O + NAD+ => D-glycerate + 2 H+ + NADH in the cytosol. aldehyde dehydrogenase D glyceraldehyde NAD, encoded by WP_000323650.1.
- 6-Phospho-beta-D-glucosyl-(1,4)-D-glucose + H2O => D-Glucose 6-phosphate + D-glucose in the cytosol. 6-phospho-beta-glucosidase (EC 3.2.1.86), encoded by (SAG0119_RS0100820 or WP_000215675.1 or WP_000989485.1 or SAG0119_RS0109600) or (SAG0119_RS0109600 or WP_000215675.1 or WP_000989485.1 or SAG0119_RS0100820). MetaNetX MNXR93692.
- beta D-glucose <=> D-glucose in the cytosol. aldose 1-epimerase (glucose), reversible (EC 5.1.3.3), encoded by SAG0119_RS0102450 or WP_000119700.1 or SAG0119_RS0102445. MetaNetX MNXR93728.
- ATP + D-glucose => ADP + D-Glucose 6-phosphate + H+ in the cytosol. Hexokinase (D-Glucose:ATP) (EC 2.7.1.1, 2.7.1.2), encoded by SAG0119_RS0102635 or WP_000038546.1. Rhea 17828; KEGG R00299; MetaNetX MNXR100612.
- D-Glycerate 2-phosphate <=> H2O + Phosphoenolpyruvate in the cytosol. Enolase (EC 4.2.1.11), encoded by 1154843.3.704_3.peg. Rhea 10167; KEGG R00658; MetaNetX MNXR97932.
- ADP + H+ + Phosphoenolpyruvate => ATP + Pyruvate in the cytosol. Pyruvate Kinase (EC 2.7.1.40), encoded by 1154843.3.24_36.peg. Rhea 18160; KEGG R00200; MetaNetX MNXR103371.
- L-lactate + NAD+ <=> H+ + NADH + Pyruvate in the cytosol. L-Lactate Dehydrogenase (EC 1.1.1.27), encoded by (SAG0119_RS0100040 or QOR44_RS04470 [WP_000127487.1] or WP_000197055.1 or SAG0119_RS0108725) or (SAG0119_RS0108725 or WP_000197055.1 or QOR44_RS04470 [WP_000127487.1] or SAG0119_RS0100040). Rhea 23447; KEGG R00703; MetaNetX MNXR101040.
- ATP + phosphate + Pyruvate => AMP + H+ + Phosphoenolpyruvate + Diphosphate in the cytosol. Pyruvate,phosphate dikinase. (EC 2.7.9.1), encoded by SAG0119_RS0104480 or WP_000448264.1. MetaNetX MNXR4389.
- ATP + D-Fructose 1-phosphate => ADP + D-Fructose 1,6-bisphosphate + H+ in the cytosol. fructose-1-phosphate kinase (EC 2.7.1.56), encoded by (WP_000604245.1 or SAG0119_RS0105545) and (WP_000640758.1 or SAG0119_RS0107260). MetaNetX MNXR2301.
- ATP + D-Glucose 1-phosphate + H+ => ADP alpha-D-glucoside(2-) + Diphosphate in the cytosol. glucose-1-phosphate adenylyltransferase (EC 2.7.7.27), encoded by (SAG0119_RS0100420 or WP_000787290.1) and SAG0119_RS0100415. MetaNetX MNXR33815.
- ATP + beta D-glucose => ADP + beta-D-glucose 6-phosphate + H+ in the cytosol. ATPD-glucose 6-phosphotransferase (EC 2.7.1.1), encoded by WP_000038546.1 or SAG0119_RS0102635. MetaNetX MNXR5673.
- ATP + D-Tagatose 6-phosphate => ADP + H+ + D-Tagatose 1,6-biphosphate in the cytosol. Phosphofructokinase (EC 2.7.1.11), encoded by ((SAG0119_RS0107260 or WP_000640758.1) and (SAG0119_RS0105545 or WP_000604245.1)) or SAG0119_RS0100125 or SAG0119_RS0105340. MetaNetX MNXR4173.